Pentose and glucuronate interconversions in Lactiplantibacillus plantarum WJL
Subsystem of Lactobacillus plantarum WJL (Tjmoutinho/Lactobacillus), a genome-scale metabolic model of Lactiplantibacillus plantarum WJL. It holds 13 reactions and 18 genes.
The model file names no subsystems; reactions are grouped by the subsystem or pathway that their identifiers have in BiGG, VMH, KEGG or MetaCyc, so a group may be only a fragment of its pathway.

reaction | equation | compartment | EC | gene rule | PMID
Xylitol:NAD+ 2-oxidoreductase (D-xylulose-forming) | NAD + Xylitol <=> NADH + H+ + D-Lyxulose | cytosol | 1.1.1.9 | 1350466_._3_._peg_._2288 | -
D-xylose aldose-ketose-isomerase | Xylose <=> D-Lyxulose | cytosol | 5.3.1.5 | 1350466_._3_._peg_._1206 | -
ATP:D-ribulose 5-phosphotransferase | ATP + D-Ribulose <=> ADP + H+ + D-Ribulose5-phosphate | cytosol | 2.7.1.16, 2.7.1.47 | 1350466_._3_._peg_._1263 or 1350466_._3_._peg_._974 | -
UTP:alpha-D-glucose-1-phosphate uridylyltransferase | UTP + Glucose-1-phosphate <=> PPi + UDP-glucose | cytosol | 2.7.7.9 | 1350466_._3_._peg_._30 | -
rxn05122 | H2O + Digalacturonate <=> 2 D-Galacturonate | cytosol | 3.2.1.67 | 1350466_._3_._peg_._1999 | -
2-Dehydro-3-deoxy-D-gluconate:NAD+ 5-oxidoreductase | NAD + 2-keto-3-deoxygluconate <=> NADH + H+ + 2,5-Diketo-3-deoxy-D-gluconate | cytosol | 1.1.1.125, 1.1.1.127 | 1350466_._3_._peg_._1734 or 1350466_._3_._peg_._1734 | -
ATP:L-xylulose 1-phosphotransferase | ATP + L-Lyxulose <=> ADP + H+ + L-Xylulose 1-phosphate | cytosol | 2.7.1.5 | 1350466_._3_._peg_._1229 | -
L-xylulose 1-phosphate glycolaldehyde-lyase (glycerone-phosphate-forming) | L-Xylulose 1-phosphate <=> Glycerone-phosphate + Glycolaldehyde | cytosol | 4.1.2.19 | 1350466_._3_._peg_._1268 or 1350466_._3_._peg_._879 | -
L-Arabitol:NADP+ 1-oxidoreductase | NADP + L-Lyxitol <=> NADPH + H+ + L-Arabinose | cytosol | 1.1.1.21 | 1350466_._3_._peg_._1866 or 1350466_._3_._peg_._2946 or 1350466_._3_._peg_._996 | -
L-Arabinose aldose-ketose-isomerase | L-Arabinose <=> L-Ribulose | cytosol | 5.3.1.4 | 1350466_._3_._peg_._1265 or 1350466_._3_._peg_._2686 | -
ATP:L-ribulose 5-phosphotransferase | ATP + L-Ribulose <=> ADP + H+ + L-ribulose-5-phosphate | cytosol | 2.7.1.16 | 1350466_._3_._peg_._1263 | -
L-ribulose-5-phosphate 4-epimerase | L-ribulose-5-phosphate <=> D-Xylulose5-phosphate | cytosol | 5.1.3.4 | 1350466_._3_._peg_._1264 | -
L-ribulose-5-phosphate 3-epimerase | L-ribulose-5-phosphate <=> L-Xylulose 5-phosphate | cytosol | 5.-.-.-, 5.1.3.1, 5.1.3.22 | 1350466_._3_._peg_._1722 or 1350466_._3_._peg_._99 | -